One subsystem of Gut microbiome atlas model msp_0338, a genome-scale metabolic model of Fusobacterium mortiferum (metagenomic species pangenome msp_0338): 45 reactions.
The model file names no subsystems; reactions are grouped by the subsystem or pathway that their identifiers have in BiGG, VMH, KEGG or MetaCyc, so a group may be only a fragment of its pathway.

- 2 5-Aminolevulinate => 2 H2O + H+ + Porphobilinogen in the cytosol. 5-Aminolevulinate hydro-lyase(adding 5-aminolevulinate and (EC 4.2.1.24), no gene assigned.
- H2O + 4 Porphobilinogen => 4 NH3 + Hydroxymethylbilane in the cytosol. Porphobilinogen ammonia-lyase (polymerizing) (EC 2.5.1.61, 4.3.1.8), no gene assigned.
- Hydroxymethylbilane <=> H2O + UroporphyrinogenIII in the cytosol. Hydroxymethylbilane hydro-lyase(cyclizing) (EC 4.2.1.75), no gene assigned.
- 2 S-Adenosyl-L-methionine + UroporphyrinogenIII <=> 2 S-Adenosyl-homocysteine + 2 H+ + Precorrin 2 in the cytosol. S-Adenosyl-L-methionine:uroporphyrin-III C-methyltransferase (EC 2.1.1.107), no gene assigned.
- S-Adenosyl-L-methionine + H+ + Precorrin 2 <=> S-Adenosyl-homocysteine + Precorrin 3A in the cytosol. S-Adenosyl-L-methionine:precorrin-4 C20-methyltransferase (EC 2.1.1.130), no gene assigned.
- 2 S-Adenosyl-L-methionine + Precorrin 6B <=> CO2 + 2 S-Adenosyl-homocysteine + 2 H+ + Precorrin 8 in the cytosol. S-Adenosyl-L-methionine:1-precorrin-6Y C5,15-methyltransferase (EC 2.1.1.132), no gene assigned.
- S-Adenosyl-L-methionine + Precorrin 3B <=> S-Adenosyl-homocysteine + 2 H+ + Precorrin 4 in the cytosol. S-Adenosyl-L-methionine:precorrin-3B C17-methyltransferase (EC 2.1.1.131), no gene assigned.
- S-Adenosyl-L-methionine + Precorrin 4 <=> S-Adenosyl-homocysteine + H+ + Precorrin 5 in the cytosol. S-adenosyl-L-methionine:precorrin-4 C11 methyltransferase (EC 2.1.1.133), no gene assigned.
- S-Adenosyl-L-methionine + Cobalt-precorrin 3 <=> S-Adenosyl-homocysteine + H+ + Cobalt-precorrin 4 in the cytosol. precorrin-3B C17-methyltransferase (EC 2.1.1.131), no gene assigned.
- S-Adenosyl-L-methionine + Cobalt-precorrin 4 <=> S-Adenosyl-homocysteine + Cobalt-precorrin 5 in the cytosol. cobalt-precorrin-4 methyltransferase (EC 2.1.1.133), no gene assigned.
- S-Adenosyl-homocysteine + H+ + Cobalt-precorrin 6 => S-Adenosyl-L-methionine + Cobalt-precorrin 5B in the cytosol. rxn07587 (EC 2.1.1.195), no gene assigned.
- 2 S-Adenosyl-L-methionine + CoproporphyrinogenIII <=> 2 CO2 + 2 L-Methionine + ProtoporphyrinogenIX + 2 5'-Deoxyadenosine in the cytosol. coproporphyrinogen-III:S-adenosyl-L-methionine (EC 1.3.99.22), no gene assigned.
- S-Adenosyl-L-methionine + Cobalt-precorrin 2 <=> S-Adenosyl-homocysteine + Cobalt-factor III in the cytosol. S-adenosyl-L-methionine:cobalt-factor-II C20-methyltransferase (EC 2.1.1.151), no gene assigned.
- S-Adenosyl-homocysteine + H+ + Cobalt-precorrin 7 => S-Adenosyl-L-methionine + Cobalt-precorrin 6B in the cytosol. rxn07588 (EC 2.1.1.-, 2.1.1.132), no gene assigned.
- NADPH + H+ + Cobalt-precorrin 6 <=> NADP + Cobalt-precorrin 6B in the cytosol. precorrin-6A reductase (EC 1.3.1.54), no gene assigned.
- CO2 + S-Adenosyl-homocysteine + Cobalt-precorrin 8 => S-Adenosyl-L-methionine + Cobalt-precorrin 7 in the cytosol. rxn07589 (EC 2.1.1.196), no gene assigned.
- H+ + Acetaldehyde + Cobalt-precorrin 5B => H2O + Cobalt-precorrin 5 in the cytosol. rxn07586 (EC 3.7.1.12), no gene assigned.
- H+ + Precorrin 8 <=> Hydrogenobyrinate in the cytosol. Precorrin 8X 11,12-methylmutase (EC 5.4.1.2), no gene assigned.
- 2 H2O + 2 ATP + 2 L-Glutamine + Hydrogenobyrinate <=> 2 ADP + 2 Phosphate + 2 L-Glutamate + 2 H+ + Hydrogenobyrinate diamide in the cytosol. rxn06887 (EC 6.3.5.9), no gene assigned.
- 4 H2O + 4 ATP + 4 L-Glutamine + Adenosyl cobyrinate diamide <=> 4 ADP + 4 Phosphate + 4 L-Glutamate + 4 H+ + Adenosylcobyric acid in the cytosol. adenosylcobyric acid synthase (glutamine-hydrolysing) (EC 6.3.5.10), no gene assigned.
- ATP + L-Glutamate + H+ + tRNA-Glu => PPi + AMP + L-Glutamyl-tRNA-Glu in the cytosol. L-Glutamate:tRNA(Glu) ligase (AMP-forming) (EC 6.1.1.17, 6.1.1.24), no gene assigned.
- NADPH + H+ + L-Glutamyl-tRNA-Glu <=> NADP + L-Glutamate1-semialdehyde + tRNA-Glu in the cytosol. L-glutamate-semialdehyde: NADP+ (EC 1.2.1.70), no gene assigned.
- 5-Aminolevulinate <=> L-Glutamate1-semialdehyde in the cytosol. (S)-4-Amino-5-oxopentanoate 4,5-aminomutase (EC 5.4.3.8), no gene assigned.
- 2 H2O + 2 ATP + 2 L-Glutamine + Cobyrinate <=> 2 ADP + 2 Phosphate + 2 L-Glutamate + 2 H+ + Cob(II)yrinate diamide in the cytosol. rxn06979 (EC 6.3.1.-), no gene assigned.
- ATP + (R)-1-Aminopropan-2-yl phosphate + Adenosylcobyric acid <=> ADP + Phosphate + 2 H+ + Adenosyl cobinamide phosphate in the cytosol. adenosylcobyric acid:(R)-1-aminopropan-2-yl phosphate ligase (EC 6.3.1.10), no gene assigned.
- ADP + H+ + Adenosyl cobinamide phosphate => ATP + Adenosyl cobinamide in the cytosol. Adenosyl cobinamide kinase (EC 2.7.1.156), no gene assigned.
- Triphosphate + Adenosyl cobinamide => ATP + Cobinamide in the cytosol. ATP:cobinamide Cobeta-adenosyltransferase (EC 2.5.1.17), no gene assigned.
- ADP + Phosphate + H+ + Adenosyl cobinamide => ATP + 1-Aminopropan-2-ol + Adenosylcobyric acid in the cytosol. adenosylcobyric acid:(R)-1-aminopropan-2-ol ligase (ADP-forming) (EC 6.3.1.10), no gene assigned.
- GTP + H+ + Adenosyl cobinamide phosphate <=> PPi + Adenosylcobinamide-GDP in the cytosol. Adenosyl cobinamide phosphate guanyltransferase (EC 2.7.7.62), no gene assigned.
- alpha-Ribazole + Adenosylcobinamide-GDP <=> GMP + Calomide in the cytosol. Adenosylcobalamin 5'-phosphate synthase (EC 2.7.8.26), no gene assigned.
- ATP + Cbl <=> Calomide + Triphosphate in the cytosol. cob(I)alamin adenosyltransferase (EC 2.5.1.17), no gene assigned.
- Triphosphate + Adenosyl cobyrinate diamide => ATP + Cob(I)yrinate diamide in the cytosol. ATP:cob(I)yrinic acid-a,c-diamide Cobeta-adenosyltransferase (EC 2.5.1.17), no gene assigned.
- GDP + H+ + Adenosyl cobinamide phosphate => GTP + Adenosyl cobinamide in the cytosol. rxn04413 (EC 2.7.1.156), no gene assigned.
- 4 H+ + UroporphyrinogenIII <=> 4 CO2 + CoproporphyrinogenIII in the cytosol. Uroporphyrinogen-III carboxy-lyase (EC 4.1.1.37), no gene assigned.
- O2 + 2 H+ + CoproporphyrinogenIII => 2 H2O + 2 CO2 + ProtoporphyrinogenIX in the cytosol. Coproporphyrinogen:oxygen oxidoreductase(decarboxylating) (EC 1.3.3.3), no gene assigned.
- 2 H+ + Siroheme => Sirohydrochlorin + Fe2+ in the cytosol. S-Adenosyl-L-methionine:uroporphyrin-III C-methyltransferase (EC 4.99.1.4), no gene assigned.
- NADH + H+ + Sirohydrochlorin => NAD + Precorrin 2 in the cytosol. S-Adenosyl-L-methionine:uroporphyrin-III C-methyltransferase (EC 1.3.1.76, 2.1.1.107), no gene assigned.
- Protoporphyrin + Fe2+ => Heme + 2 H+ in the cytosol. Protoporphyrin ferro-lyase (EC 4.99.1.1), no gene assigned.
- Nicotinate ribonucleotide + Dimethylbenzimidazole <=> H+ + Niacin + alpha-Ribazole 5'-phosphate in the cytosol. Nicotinate-nucleotide:dimethylbenzimidazole (EC 2.4.2.21), no gene assigned.
- H2O + alpha-Ribazole 5'-phosphate => Phosphate + H+ + alpha-Ribazole in the cytosol. alpha-ribazole 5-phosphate phosphatase (EC 3.1.3.73), no gene assigned.
- 4 H+ + UroporphyrinogenI <=> 4 CO2 + CoproporphyrinogenI in the cytosol. Uroporphyrinogen I carboxy-lyase (EC 4.1.1.37), no gene assigned.
- NADP + Precorrin 6B <=> NADPH + H+ + Precorrin 6A in the cytosol. precorrin-6Y:NADP+ oxidoreductase (EC 1.3.1.54), no gene assigned.
- Cobalt-precorrin 2 => 2 H+ + Co2+ + Sirohydrochlorin in the cytosol. sirohydrochlorin cobalt-lyase (EC 4.99.1.3), no gene assigned.
- Cobalt-precorrin 8 <=> Cobyrinate in the cytosol. precorrin-8X methylmutase (EC 5.4.1.2), no gene assigned.
- H+ + L-Threonine phosphate => CO2 + (R)-1-Aminopropan-2-yl phosphate in the cytosol. L-threonine-O-3-phosphate carboxy-lyase (EC 4.1.1.81), no gene assigned.

Subsystem: Porphyrin and chlorophyll metabolism